One subsystem of lane122s000517_bin.1.p (franciscozorrilla/soil_auxo), a genome-scale metabolic model of an organism or community that the file does not name: 4 reactions and 5 genes.
The model file names no subsystems; reactions are grouped by the subsystem or pathway that their identifiers have in BiGG, VMH, KEGG or MetaCyc, so a group may be only a fragment of its pathway.

- Dihydroxyacetone phosphate -> Methylglyoxal + Phosphate in the cytosol. Methylglyoxal synthase (EC 4.2.3.3), encoded by NODE_3_length_725817_cov_52_494282_181 (can also be spontaneous).
- H+ + Methylglyoxal + NADPH -> Acetol cytosol + NADP+ in the cytosol. Aldose reductase (methylglyoxal) (EC 1.1.1.-), encoded by NODE_11_length_80901_cov_61_974228_84.
- Reduced glutathione + Methylglyoxal -> (R)-S-Lactoylglutathione in the cytosol. Lactoylglutathione lyase (EC 4.4.1.5), encoded by NODE_2_length_853550_cov_63_413624_724.
- H2O + (R)-S-Lactoylglutathione -> Reduced glutathione + H+ + D-Lactate in the cytosol. Hydroxyacylglutathione hydrolase (EC 3.1.2.6), encoded by NODE_3_length_725817_cov_52_494282_32 or NODE_3_length_725817_cov_52_494282_408.

Subsystem: Methylglyoxal Metabolism